Methylglyoxal Metabolism in Finegoldia magna ATCC 29328
Subsystem of EMBL GEMs Finegoldia magna ATCC 29328, a genome-scale metabolic model of Finegoldia magna ATCC 29328. It holds 4 reactions and 2 genes.
The model file names no subsystems; reactions are grouped by the subsystem or pathway that their identifiers have in BiGG, VMH, KEGG or MetaCyc, so a group may be only a fragment of its pathway.

1. Methylglyoxal synthase, EC 4.2.3.3
   Dihydroxyacetone phosphate -> Methylglyoxal + Phosphate  (cytosol)
   Genes: none (spontaneous)

2. L-Lactaldehyde:NADP+ 1-oxidoreductase, EC 1.2.1.49
   H+ + Methylglyoxal + Nicotinamide adenine dinucleotide phosphate - reduced -> L-Lactaldehyde + Nicotinamide adenine dinucleotide phosphate  (cytosol)

3. Lactoylglutathione lyase, EC 4.4.1.5
   Reduced glutathione + Methylglyoxal -> (R)-S-Lactoylglutathione  (cytosol)
   Genes: WP_012290861.1

4. Hydroxyacylglutathione hydrolase, EC 3.1.2.6
   H2O + (R)-S-Lactoylglutathione -> Reduced glutathione + H+ + D-Lactate  (cytosol)
   Genes: WP_002842239.1